AGORA2 Salmonella enterica subsp enterica serovar Enteritidis str PT23: Squalene and cholesterol synthesis
Organism: Salmonella enterica subsp enterica serovar Enteritidis str PT23
4 reactions and 7 genes.

- (R)-5-Diphosphomevalonate + ATP => ADP + Carbon dioxide + Isopentenyl diphosphate + hydrogenphosphate in the cytosol. Diphosphomevalonate Decarboxylase, Cytosol, encoded by WP_000137619.1.
- Isopentenyl diphosphate <=> Dimethylallyl diphosphate in the cytosol. Isopentenyl-Diphosphate D-Isomerase (EC 5.3.3.2), encoded by WP_000133994.1 or SEE23_RS29870.
- Farnesyl diphosphate <=> alpha-Farnesene + Diphosphate in the cytosol. (2E,6E)-farnesyl-diphosphate diphosphate-lyase(alpha-farnesene-forming), encoded by WP_000918457.1 or SEE23_RS46660.
- ATP + (R)-mevalonate => (R)-5-phosphonatomevalonate(3-) + ADP + proton in the cytosol. Mevalonate Kinase (ATP) Cytosol, encoded by SEE23_RS44740 or WP_001219273.1.

Genes: WP_000137619.1, WP_000918457.1, SEE23_RS46660, WP_000133994.1, SEE23_RS29870, SEE23_RS44740, WP_001219273.1